One subsystem of output_orthofinder_from_CFT073 (PaulineGHG/aucomana), a genome-scale metabolic model of an organism or community that the file does not name: 3 reactions and 5 genes.

- 2 a peptidoglycan dimer (S. aureus) => a peptidoglycan with D,D cross-link (S. aureus) + D-alanine in the cytosol. Penicillin-binding protein 6B precursor, encoded by (EC042_0930) or (EC042_0667) or (EC042_2255).
- UDP-N-acetyl-α-D-muramoyl-L-alanyl-γ-D-glutamyl-L-lysyl-D-alanyl-D-alanine + di-trans,octa-cis-undecaprenyl phosphate <=> undecaprenyl-diphospho-N-acetylmuramoyl-L-alanyl-γ-D-glutamyl-L-lysyl- D-alanyl-D-alanine + UMP in the cytosol. Phospho-N-acetylmuramoyl-pentapeptide- transferase, encoded by EC042_0088.
- undecaprenyl-diphospho-N-acetylmuramoyl-L-alanyl-γ-D-glutamyl-L-lysyl- D-alanyl-D-alanine + UDP-N-acetyl-α-D-glucosamine => H+ + ditrans,octacis-undecaprenyldiphospho-N-acetyl-(N-acetyl-β-D-glucosaminyl)muramoyl-L-alanyl-γ-D-glutamyl-L-lysyl-D-alanyl-D-alanine + UDP in the cytosol. UDP-N-acetylglucosamine--N-acetylmuramyl- (Pentapeptide) pyrophosphoryl-undecaprenol N-acetylglucosamine transferase, encoded by EC042_0091.

Genes: EC042_0930, EC042_0667, EC042_2255, EC042_0088, EC042_0091

Subsystem: peptidoglycan biosynthesis II (staphylococci)